# Metabolic pathways - Salmonella enterica subsp. enterica serovar Gallinarum/pullorum CDC1983-67 (part 3 of 10)
KEGG pathway sega01100
Organism: Salmonella enterica subsp. enterica serovar Gallinarum/pullorum CDC1983-67 (Prokaryotes > Bacteria > Enterobacteria > Salmonella)
Genes are placed on KEGG's reference pathway by orthology. The organism may not use every step.

Riboflavin biosynthesis, plants and bacteria, GTP => riboflavin/FMN/FAD (module M00125, complete in this genome):
(4) 5-Amino-6-(5'-phospho-D-ribitylamino)uracil <=> 5-Amino-6-(1-D-ribitylamino)uracil. 5-Amino-6-(5'-phospho-D-ribitylamino)uracil + H2O <=> 5-Amino-6-(1-D-ribitylamino)uracil + Orthophosphate (R07280, EC 3.1.3.104). Catalysed by FMN hydrolase / 5-amino-6-(5-phospho-D-ribitylamino)uracil phosphatase: SPUCDC_2087; FMN hydrolase / 5-amino-6-(5-phospho-D-ribitylamino)uracil phosphatase: SPUCDC_3468.
(5) New starting compound: D-Ribulose 5-phosphate <=> L-3,4-Dihydroxybutan-2-one 4-phosphate. D-Ribulose 5-phosphate <=> L-3,4-Dihydroxybutan-2-one 4-phosphate + Formate (R07281, EC 4.1.99.12). Catalysed by 3,4-dihydroxy 2-butanone 4-phosphate synthase: ribB (SPUCDC_3192).
(6) 5-Amino-6-(1-D-ribitylamino)uracil + L-3,4-Dihydroxybutan-2-one 4-phosphate <=> 6,7-Dimethyl-8-(D-ribityl)lumazine. 5-Amino-6-(1-D-ribitylamino)uracil + L-3,4-Dihydroxybutan-2-one 4-phosphate <=> 6,7-Dimethyl-8-(D-ribityl)lumazine + 2 H2O + Orthophosphate (R04457, EC 2.5.1.78). Catalysed by 6,7-dimethyl-8-ribityllumazine synthase: ribH (SPUCDC_2536).
(7) 6,7-Dimethyl-8-(D-ribityl)lumazine <=> Riboflavin. 2 6,7-Dimethyl-8-(D-ribityl)lumazine <=> Riboflavin + 5-Amino-6-(1-D-ribitylamino)uracil (R00066, EC 2.5.1.9). Catalysed by riboflavin synthase: ribE (SPUCDC_1240).
(8) Riboflavin <=> FMN. ATP + Riboflavin <=> ADP + FMN (R00549, EC 2.7.1.26). Catalysed by riboflavin kinase / FMN adenylyltransferase: ribF (SPUCDC_0048).
(9) FMN <=> FAD. ATP + FMN <=> Diphosphate + FAD (R00161, EC 2.7.7.2). Catalysed by riboflavin kinase / FMN adenylyltransferase: ribF.

Menaquinone biosynthesis, chorismate (+ polyprenyl-PP) => menaquinol (module M00116, complete in this genome):
(1) Chorismate <=> Isochorismate (R01717, EC 5.4.4.2). Catalysed by isochorismate synthase: entC (SPUCDC_2357); menaquinone-specific isochorismate synthase: menF (SPUCDC_0580).
(2) Isochorismate <=> 2-Succinyl-5-enolpyruvyl-6-hydroxy-3-cyclohexene-1-carboxylate. Isochorismate + 2-Oxoglutarate <=> 2-Succinyl-5-enolpyruvyl-6-hydroxy-3-cyclohexene-1-carboxylate + CO2 (R08165, EC 2.2.1.9). Catalysed by 2-succinyl-5-enolpyruvyl-6-hydroxy-3-cyclohexene-1-carboxylate synthase: menD (SPUCDC_0581).
(3) 2-Succinyl-5-enolpyruvyl-6-hydroxy-3-cyclohexene-1-carboxylate <=> (1R,6R)-6-Hydroxy-2-succinylcyclohexa-2,4-diene-1-carboxylate. 2-Succinyl-5-enolpyruvyl-6-hydroxy-3-cyclohexene-1-carboxylate <=> (1R,6R)-6-Hydroxy-2-succinylcyclohexa-2,4-diene-1-carboxylate + Pyruvate (R08166, EC 4.2.99.20). Catalysed by 2-succinyl-6-hydroxy-2,4-cyclohexadiene-1-carboxylate synthase: SPUCDC_0582.
(4) (1R,6R)-6-Hydroxy-2-succinylcyclohexa-2,4-diene-1-carboxylate <=> 2-Succinylbenzoate. 2-Succinylbenzoate + H2O <=> (1R,6R)-6-Hydroxy-2-succinylcyclohexa-2,4-diene-1-carboxylate (R04031, EC 4.2.1.113). Catalysed by o-succinylbenzoate synthase: menC (SPUCDC_0584).
(5) 2-Succinylbenzoate <=> 2-Succinylbenzoyl-CoA. ATP + 2-Succinylbenzoate + CoA <=> AMP + Diphosphate + 2-Succinylbenzoyl-CoA (R04030, EC 6.2.1.26). Catalysed by o-succinylbenzoate---CoA ligase: menE (SPUCDC_0585).
(6) 2-Succinylbenzoyl-CoA <=> 1,4-Dihydroxy-2-naphthoyl-CoA. 2-Succinylbenzoyl-CoA <=> 1,4-Dihydroxy-2-naphthoyl-CoA + H2O (R07263, EC 4.1.3.36). Catalysed by naphthoate synthase: menB (SPUCDC_0583).
(7) 1,4-Dihydroxy-2-naphthoyl-CoA <=> 1,4-Dihydroxy-2-naphthoate. 1,4-Dihydroxy-2-naphthoyl-CoA + H2O <=> 1,4-Dihydroxy-2-naphthoate + CoA (R07262, EC 3.1.2.28). Catalysed by 1,4-dihydroxy-2-naphthoyl-CoA hydrolase: SPUCDC_1183.
(8) 1,4-Dihydroxy-2-naphthoate + all-trans-Polyprenyl diphosphate <=> Demethylmenaquinol. all-trans-Polyprenyl diphosphate + 1,4-Dihydroxy-2-naphthoate <=> Demethylmenaquinol + Diphosphate + CO2 (R10757, EC 2.5.1.74). Catalysed by 1,4-dihydroxy-2-naphthoate polyprenyltransferase: menA (SPUCDC_3558).
(9) Demethylmenaquinol <=> Menaquinol. Demethylmenaquinol + S-Adenosyl-L-methionine <=> Menaquinol + S-Adenosyl-L-homocysteine (R09736, EC 2.1.1.163). Catalysed by demethylmenaquinone methyltransferase / 2-methoxy-6-polyprenyl-1,4-benzoquinol methylase: ubiE (SPUCDC_3447).

Ubiquinone biosynthesis, prokaryotes, chorismate (+ polyprenyl-PP) => ubiquinol (module M00117, complete in this genome):
(1) Chorismate <=> 4-Hydroxybenzoate. 4-Hydroxybenzoate + Pyruvate <=> Chorismate (R01302, EC 4.1.3.40). Catalysed by chorismate lyase: ubiC (SPUCDC_4209).
(2) 4-Hydroxybenzoate + all-trans-Polyprenyl diphosphate <=> 4-Hydroxy-3-polyprenylbenzoate. all-trans-Polyprenyl diphosphate + 4-Hydroxybenzoate <=> 4-Hydroxy-3-polyprenylbenzoate + Diphosphate (R05000, EC 2.5.1.39). Catalysed by 4-hydroxybenzoate polyprenyltransferase: ubiA (SPUCDC_4210).
(3) 4-Hydroxy-3-polyprenylbenzoate <=> 2-Polyprenylphenol. 2-Polyprenylphenol + CO2 <=> 4-Hydroxy-3-polyprenylbenzoate (R04985, EC 4.1.1.98). Catalysed by 4-hydroxy-3-polyprenylbenzoate decarboxylase: SPUCDC_3439; flavin prenyltransferase: ubiX (SPUCDC_0529), SPUCDC_2905.
(4) 2-Polyprenylphenol <=> 2-Polyprenyl-6-hydroxyphenol. 2-Polyprenylphenol + NADPH + H+ + Oxygen <=> 2-Polyprenyl-6-hydroxyphenol + NADP+ + H2O (R08768, EC 1.14.13.240). Catalysed by 2-polyprenylphenol 6-hydroxylase: visC (SPUCDC_3042).
(5) 2-Polyprenyl-6-hydroxyphenol <=> 2-Polyprenyl-6-methoxyphenol. 2-Polyprenyl-6-hydroxyphenol + S-Adenosyl-L-methionine <=> 2-Polyprenyl-6-methoxyphenol + S-Adenosyl-L-homocysteine (R08769, EC 2.1.1.222). Catalysed by 2-polyprenyl-6-hydroxyphenyl methylase / 3-demethylubiquinone-9 3-methyltransferase: ubiG (SPUCDC_0615).
(6) 2-Polyprenyl-6-methoxyphenol <=> 2-Methoxy-6-all-trans-polyprenyl-1,4-benzoquinol. 2-Polyprenyl-6-methoxyphenol + Oxygen <=> 2-Methoxy-6-all-trans-polyprenyl-1,4-benzoquinol + H2O (R12658, EC 1.14.13.-). Catalysed by 2-octaprenyl-6-methoxyphenol hydroxylase: ubiH (SPUCDC_3043).
(7) 2-Methoxy-6-all-trans-polyprenyl-1,4-benzoquinol <=> 5-Methoxy-2-methyl-3-(all-trans-polyprenyl)benzene-1,4-diol. S-Adenosyl-L-methionine + 2-Methoxy-6-all-trans-polyprenyl-1,4-benzoquinol <=> S-Adenosyl-L-homocysteine + 5-Methoxy-2-methyl-3-(all-trans-polyprenyl)benzene-1,4-diol (R09737, EC 2.1.1.201). Catalysed by demethylmenaquinone methyltransferase / 2-methoxy-6-polyprenyl-1,4-benzoquinol methylase: ubiE.
(8) 5-Methoxy-2-methyl-3-(all-trans-polyprenyl)benzene-1,4-diol <=> 3-Demethylubiquinol. 5-Methoxy-2-methyl-3-(all-trans-polyprenyl)benzene-1,4-diol + Reduced acceptor + Oxygen <=> 3-Demethylubiquinol + Acceptor + H2O (R12067, EC 1.14.99.60). Catalysed by 3-demethoxyubiquinol 3-hydroxylase: ubiF (SPUCDC_2273).
(9) 3-Demethylubiquinol <=> Ubiquinol. S-Adenosyl-L-methionine + 3-Demethylubiquinol <=> S-Adenosyl-L-homocysteine + Ubiquinol (R12657, EC 2.1.1.64). Catalysed by 2-polyprenyl-6-hydroxyphenyl methylase / 3-demethylubiquinone-9 3-methyltransferase: ubiG.

C5 isoprenoid biosynthesis, non-mevalonate pathway (module M00096, complete in this genome):
(1) D-Glyceraldehyde 3-phosphate + Pyruvate <=> 1-Deoxy-D-xylulose 5-phosphate. Pyruvate + D-Glyceraldehyde 3-phosphate <=> 1-Deoxy-D-xylulose 5-phosphate + CO2 (R05636, EC 2.2.1.7). Catalysed by 1-deoxy-D-xylulose-5-phosphate synthase: dxs (SPUCDC_2531).
(2) 1-Deoxy-D-xylulose 5-phosphate <=> 2-C-Methyl-D-erythritol 4-phosphate. 2-C-Methyl-D-erythritol 4-phosphate + NADP+ <=> 1-Deoxy-D-xylulose 5-phosphate + NADPH + H+ (R05688, EC 1.1.1.267). Catalysed by 1-deoxy-D-xylulose-5-phosphate reductoisomerase: dxr (SPUCDC_0239).
(3) 2-C-Methyl-D-erythritol 4-phosphate <=> 4-(Cytidine 5'-diphospho)-2-C-methyl-D-erythritol. 2-C-Methyl-D-erythritol 4-phosphate + CTP <=> 4-(Cytidine 5'-diphospho)-2-C-methyl-D-erythritol + Diphosphate (R05633, EC 2.7.7.60). Catalysed by 2-C-methyl-D-erythritol 4-phosphate cytidylyltransferase: ispD (SPUCDC_2915).
(4) 4-(Cytidine 5'-diphospho)-2-C-methyl-D-erythritol <=> 2-Phospho-4-(cytidine 5'-diphospho)-2-C-methyl-D-erythritol. 4-(Cytidine 5'-diphospho)-2-C-methyl-D-erythritol + ATP <=> 2-Phospho-4-(cytidine 5'-diphospho)-2-C-methyl-D-erythritol + ADP (R05634, EC 2.7.1.148). Catalysed by 4-diphosphocytidyl-2-C-methyl-D-erythritol kinase: ipk (SPUCDC_1592).
(5) 2-Phospho-4-(cytidine 5'-diphospho)-2-C-methyl-D-erythritol <=> 2-C-Methyl-D-erythritol 2,4-cyclodiphosphate. 2-Phospho-4-(cytidine 5'-diphospho)-2-C-methyl-D-erythritol <=> 2-C-Methyl-D-erythritol 2,4-cyclodiphosphate + CMP (R05637, EC 4.6.1.12). Catalysed by 2-C-methyl-D-erythritol 2,4-cyclodiphosphate synthase: ispF (SPUCDC_2914).
(6) 2-C-Methyl-D-erythritol 2,4-cyclodiphosphate <=> 1-Hydroxy-2-methyl-2-butenyl 4-diphosphate. 2-C-Methyl-D-erythritol 2,4-cyclodiphosphate + 2 Reduced ferredoxin <=> 1-Hydroxy-2-methyl-2-butenyl 4-diphosphate + H2O + 2 Oxidized ferredoxin (R08689, EC 1.17.7.1). Catalysed by (E)-4-hydroxy-3-methylbut-2-enyl-diphosphate synthase: gcpE (SPUCDC_0356). Alternatively: 1-Hydroxy-2-methyl-2-butenyl 4-diphosphate + H2O + Oxidized flavodoxin <=> 2-C-Methyl-D-erythritol 2,4-cyclodiphosphate + Reduced flavodoxin (R10859, EC 1.17.7.3). Catalysed by (E)-4-hydroxy-3-methylbut-2-enyl-diphosphate synthase: gcpE.
(7) 1-Hydroxy-2-methyl-2-butenyl 4-diphosphate <=> Isopentenyl diphosphate. 1-Hydroxy-2-methyl-2-butenyl 4-diphosphate + 2 Reduced ferredoxin + 2 H+ <=> Isopentenyl diphosphate + 2 Oxidized ferredoxin + H2O (R05884, EC 1.17.7.4). Catalysed by 4-hydroxy-3-methylbut-2-en-1-yl diphosphate reductase: lytB (SPUCDC_0052).
(8) Isopentenyl diphosphate <=> Dimethylallyl diphosphate (R01123, EC 5.3.3.2). Catalysed by isopentenyl-diphosphate Delta-isomerase: idi (SPUCDC_3024).

Thiamine biosynthesis, prokaryotes, AIR (+ DXP/tyrosine) => TMP/TPP (module M00127, complete in this genome):
(1) Sulfur-carrier protein <=> Adenylyl-[sulfur-carrier protein]. Sulfur-carrier protein + ATP <=> Adenylyl-[sulfur-carrier protein] + Diphosphate (R07459, EC 2.7.7.73). Catalysed by sulfur carrier protein ThiS adenylyltransferase: thiF (SPUCDC_3408).
(2) Adenylyl-[sulfur-carrier protein] <=> Thiocarboxy-[sulfur-carrier protein]. [Enzyme]-S-sulfanylcysteine + Adenylyl-[sulfur-carrier protein] + Reduced acceptor <=> AMP + Thiocarboxy-[sulfur-carrier protein] + [Enzyme]-cysteine + Acceptor (R07461, EC 2.8.1.4). Catalysed by tRNA uracil 4-sulfurtransferase: thiI (SPUCDC_2528).
(3) New starting compound: L-Tyrosine <=> Iminoglycine. L-Tyrosine + S-Adenosyl-L-methionine + Reduced acceptor <=> Iminoglycine + 4-Cresol + 5'-Deoxyadenosine + L-Methionine + Acceptor (R10246, EC 4.1.99.19). Catalysed by 2-iminoacetate synthase: thiH (SPUCDC_3411).
(4) 1-Deoxy-D-xylulose 5-phosphate + Iminoglycine + Thiocarboxy-[sulfur-carrier protein] <=> 2-[(2R,5Z)-2-Carboxy-4-methylthiazol-5(2H)-ylidene]ethyl phosphate. 1-Deoxy-D-xylulose 5-phosphate + Iminoglycine + Thiocarboxy-[sulfur-carrier protein] <=> 2-[(2R,5Z)-2-Carboxy-4-methylthiazol-5(2H)-ylidene]ethyl phosphate + Sulfur-carrier protein + 2 H2O (R10247, EC 2.8.1.10). Catalysed by thiazole synthase: thiG (SPUCDC_3410).
(5) 2-[(2R,5Z)-2-Carboxy-4-methylthiazol-5(2H)-ylidene]ethyl phosphate <=> 2-(2-Carboxy-4-methylthiazol-5-yl)ethyl phosphate. Reaction R09977. No gene is listed for this step.
(6) New starting compound: Aminoimidazole ribotide <=> 4-Amino-2-methyl-5-(phosphooxymethyl)pyrimidine. Aminoimidazole ribotide + S-Adenosyl-L-methionine <=> 4-Amino-2-methyl-5-(phosphooxymethyl)pyrimidine + 5'-Deoxyadenosine + L-Methionine + Formate + CO (R03472, EC 4.1.99.17). Catalysed by phosphomethylpyrimidine synthase: thiC (SPUCDC_3406).
(7) 4-Amino-2-methyl-5-(phosphooxymethyl)pyrimidine <=> 4-Amino-5-hydroxymethyl-2-methylpyrimidine diphosphate. ATP + 4-Amino-2-methyl-5-(phosphooxymethyl)pyrimidine <=> ADP + 4-Amino-5-hydroxymethyl-2-methylpyrimidine diphosphate (R04509, EC 2.7.4.7). Catalysed by hydroxymethylpyrimidine/phosphomethylpyrimidine kinase: thiD (SPUCDC_0746).
(8) 4-Amino-5-hydroxymethyl-2-methylpyrimidine diphosphate + 2-(2-Carboxy-4-methylthiazol-5-yl)ethyl phosphate <=> Thiamin monophosphate. 4-Amino-5-hydroxymethyl-2-methylpyrimidine diphosphate + 2-(2-Carboxy-4-methylthiazol-5-yl)ethyl phosphate <=> Thiamin monophosphate + Diphosphate + CO2 (R10712, EC 2.5.1.3). Catalysed by thiamine-phosphate pyrophosphorylase: thiE (SPUCDC_3407).
(9) Thiamin monophosphate <=> Thiamin diphosphate. ATP + Thiamin monophosphate <=> ADP + Thiamin diphosphate (R00617, EC 2.7.4.16). Catalysed by thiamine-monophosphate kinase: thiL (SPUCDC_2534).

Deoxyribonucleotide biosynthesis, ADP/GDP/CDP/UDP => dATP/dGTP/dCTP/dUTP (module M00053, complete in this genome):
(1) ADP <=> dADP. dADP + Thioredoxin disulfide + H2O <=> Thioredoxin + ADP (R02017, EC 1.17.4.1). Catalysed by ribonucleoside-diphosphate reductase alpha chain: nrdA (SPUCDC_0614), nrdE (SPUCDC_2790); ribonucleoside-diphosphate reductase beta chain: nrdB (SPUCDC_0613), nrdF (SPUCDC_2791).
(2) dADP <=> dATP. ATP + dADP <=> ADP + dATP (R01137, EC 2.7.4.6). Catalysed by nucleoside-diphosphate kinase: ndk (SPUCDC_0352).
(3) New starting compound: GDP <=> dGDP. dGDP + Thioredoxin disulfide + H2O <=> GDP + Thioredoxin (R02019, EC 1.17.4.1). Catalysed by ribonucleoside-diphosphate reductase alpha chain: nrdA, nrdE; ribonucleoside-diphosphate reductase beta chain: nrdB, nrdF.
(4) dGDP <=> dGTP. ATP + dGDP <=> ADP + dGTP (R01857, EC 2.7.4.6). Catalysed by nucleoside-diphosphate kinase: ndk.
(5) New starting compound: CDP <=> dCDP. dCDP + Thioredoxin disulfide + H2O <=> Thioredoxin + CDP (R02024, EC 1.17.4.1). Catalysed by ribonucleoside-diphosphate reductase alpha chain: nrdA, nrdE; ribonucleoside-diphosphate reductase beta chain: nrdB, nrdF.
(6) dCDP <=> dCTP. ATP + dCDP <=> ADP + dCTP (R02326, EC 2.7.4.6). Catalysed by nucleoside-diphosphate kinase: ndk.
(7) New starting compound: UDP <=> dUDP. dUDP + Thioredoxin disulfide + H2O <=> Thioredoxin + UDP (R02018, EC 1.17.4.1). Catalysed by ribonucleoside-diphosphate reductase alpha chain: nrdA, nrdE; ribonucleoside-diphosphate reductase beta chain: nrdB, nrdF.
(8) dUDP <=> dUTP. ATP + dUDP <=> ADP + dUTP (R02331, EC 2.7.4.6). Catalysed by nucleoside-diphosphate kinase: ndk.

Gluconeogenesis, oxaloacetate => fructose-6P (module M00003, complete in this genome):
(1) Oxaloacetate <=> Phosphoenolpyruvate. ATP + Oxaloacetate <=> ADP + Phosphoenolpyruvate + CO2 (R00341, EC 4.1.1.49). Catalysed by phosphoenolpyruvate carboxykinase (ATP): pckA (SPUCDC_4066).
(2) Phosphoenolpyruvate <=> 2-Phospho-D-glycerate. Reaction R00658 (eno), as in step 9 of module M00001.
(3) 2-Phospho-D-glycerate <=> 3-Phospho-D-glycerate. Reaction R01518 (gpmA, pmgI, gpmB), as in step 8 of module M00001.
(4) 3-Phospho-D-glycerate <=> 3-Phospho-D-glyceroyl phosphate. Reaction R01512 (pgk), as in step 7 of module M00001.
(5) 3-Phospho-D-glyceroyl phosphate <=> D-Glyceraldehyde 3-phosphate. Reaction R01061 (gapA), as in step 6 of module M00001.
(6) D-Glyceraldehyde 3-phosphate <=> Glycerone phosphate. Reaction R01015 (tpiA), as in step 5 of module M00001.
(7) Glycerone phosphate + D-Glyceraldehyde 3-phosphate <=> D-Fructose 1,6-bisphosphate. Reaction R01068 (fba, fbaB), as in step 4 of module M00001.
(8) D-Fructose 1,6-bisphosphate <=> D-Fructose 6-phosphate. D-Fructose 1,6-bisphosphate + H2O <=> D-Fructose 6-phosphate + Orthophosphate (R00762, EC 3.1.3.11). Catalysed by fructose-1,6-bisphosphatase II: glpX (SPUCDC_3564); fructose-1,6-bisphosphatase I: fbp (SPUCDC_4393).

Ubiquinone biosynthesis, O2-independent, prokaryotes, chorismate (+ polyprenyl-PP) => ubiquinol (module M00989, complete in this genome):
(1) Chorismate <=> 4-Hydroxybenzoate. Reaction R01302 (ubiC), as in step 1 of module M00117.
(2) 4-Hydroxybenzoate + all-trans-Polyprenyl diphosphate <=> 4-Hydroxy-3-polyprenylbenzoate. Reaction R05000 (ubiA), as in step 2 of module M00117.
(3) 4-Hydroxy-3-polyprenylbenzoate <=> 2-Polyprenylphenol. Reaction R04985 (SPUCDC_3439, ubiX, SPUCDC_2905), as in step 3 of module M00117.
(4) 2-Polyprenylphenol <=> 2-Polyprenyl-6-hydroxyphenol. 2-Polyprenylphenol + Prephenate + Acceptor <=> 2-Polyprenyl-6-hydroxyphenol + Phenylpyruvate + CO2 + Reduced acceptor (R13439, EC 1.97.1.15). Catalysed by 2-(all-trans-polyprenyl)phenol 6-hydroxylase (prephenate) UbiU: yhbU (SPUCDC_3269); 2-(all-trans-polyprenyl)phenol 6-hydroxylase (prephenate) UbiV: SPUCDC_3270.
(5) 2-Polyprenyl-6-hydroxyphenol <=> 2-Polyprenyl-6-methoxyphenol. Reaction R08769 (ubiG), as in step 5 of module M00117.
(6) 2-Polyprenyl-6-methoxyphenol <=> 2-Methoxy-6-all-trans-polyprenyl-1,4-benzoquinol. 2-Polyprenyl-6-methoxyphenol + Prephenate + Acceptor <=> 2-Methoxy-6-all-trans-polyprenyl-1,4-benzoquinol + Phenylpyruvate + CO2 + Reduced acceptor (R13440, EC 1.97.1.15). Catalysed by 2-(all-trans-polyprenyl)phenol 6-hydroxylase (prephenate) UbiU: yhbU; 2-(all-trans-polyprenyl)phenol 6-hydroxylase (prephenate) UbiV: SPUCDC_3270.
(7) 2-Methoxy-6-all-trans-polyprenyl-1,4-benzoquinol <=> 5-Methoxy-2-methyl-3-(all-trans-polyprenyl)benzene-1,4-diol. Reaction R09737 (ubiE), as in step 7 of module M00117.
(8) 5-Methoxy-2-methyl-3-(all-trans-polyprenyl)benzene-1,4-diol <=> 3-Demethylubiquinol. 5-Methoxy-2-methyl-3-(all-trans-polyprenyl)benzene-1,4-diol + Prephenate + Acceptor <=> 3-Demethylubiquinol + Phenylpyruvate + CO2 + Reduced acceptor (R13441, EC 1.97.1.15). Catalysed by 2-(all-trans-polyprenyl)phenol 6-hydroxylase (prephenate) UbiU: yhbU; 2-(all-trans-polyprenyl)phenol 6-hydroxylase (prephenate) UbiV: SPUCDC_3270.
(9) 3-Demethylubiquinol <=> Ubiquinol. Reaction R12657 (ubiG), as in step 9 of module M00117.

PreQ1 biosynthesis, GTP => 7-Aminomethyl-7-deazaguanine (module M00988, complete in this genome):
(1) GTP <=> Formamidopyrimidine nucleoside triphosphate. Reaction R00428 (folE), as in step 1 of module M00126.
(2) Formamidopyrimidine nucleoside triphosphate <=> 2,5-Diaminopyrimidine nucleoside triphosphate. Reaction R05046 (folE), as in step 2 of module M00126.
(3) 2,5-Diaminopyrimidine nucleoside triphosphate <=> 2,5-Diamino-6-(5'-triphosphoryl-3',4'-trihydroxy-2'-oxopentyl)-amino-4-oxopyrimidine. Reaction R05048 (folE), as in step 3 of module M00126.
(4) 2,5-Diamino-6-(5'-triphosphoryl-3',4'-trihydroxy-2'-oxopentyl)-amino-4-oxopyrimidine <=> 7,8-Dihydroneopterin 3'-triphosphate. Reaction R04639 (folE), as in step 4 of module M00126.
(5) 7,8-Dihydroneopterin 3'-triphosphate <=> 6-Carboxy-5,6,7,8-tetrahydropterin. 7,8-Dihydroneopterin 3'-triphosphate + H2O <=> 6-Carboxy-5,6,7,8-tetrahydropterin + Acetaldehyde + Triphosphate (R09959, EC 4.1.2.50). Catalysed by 6-pyruvoyltetrahydropterin/6-carboxytetrahydropterin synthase: SPUCDC_2935.
(6) 6-Carboxy-5,6,7,8-tetrahydropterin <=> 7-Carboxy-7-carbaguanine. 6-Carboxy-5,6,7,8-tetrahydropterin <=> 7-Carboxy-7-carbaguanine + Ammonia (R10002, EC 4.3.99.3). Catalysed by 7-carboxy-7-deazaguanine synthase: SPUCDC_2939.
(7) 7-Carboxy-7-carbaguanine <=> 7-Cyano-7-carbaguanine. 2 ATP + Ammonia + 7-Carboxy-7-carbaguanine <=> 2 AMP + 2 Diphosphate + 7-Cyano-7-carbaguanine (R09978, EC 6.3.4.20). Catalysed by 7-cyano-7-deazaguanine synthase: SPUCDC_2495.
(8) 7-Cyano-7-carbaguanine <=> 7-Aminomethyl-7-carbaguanine. 7-Aminomethyl-7-carbaguanine + 2 NADP+ <=> 7-Cyano-7-carbaguanine + 2 NADPH + 2 H+ (R07605, EC 1.7.1.13). Catalysed by 7-cyano-7-deazaguanine reductase: SPUCDC_2962.

Shikimate pathway, phosphoenolpyruvate + erythrose-4P => chorismate (module M00022, complete in this genome):
(1) Phosphoenolpyruvate + D-Erythrose 4-phosphate <=> 2-Dehydro-3-deoxy-D-arabino-heptonate 7-phosphate. Phosphoenolpyruvate + D-Erythrose 4-phosphate + H2O <=> 2-Dehydro-3-deoxy-D-arabino-heptonate 7-phosphate + Orthophosphate (R01826, EC 2.5.1.54). Catalysed by 3-deoxy-7-phosphoheptulonate synthase: aroH (SPUCDC_1163), aroG (SPUCDC_2202), aroF (SPUCDC_2722).
(2) 2-Dehydro-3-deoxy-D-arabino-heptonate 7-phosphate <=> 3-Dehydroquinate. 2-Dehydro-3-deoxy-D-arabino-heptonate 7-phosphate <=> 3-Dehydroquinate + Orthophosphate (R03083, EC 4.2.3.4). Catalysed by 3-dehydroquinate synthase: aroB (SPUCDC_4081).
(3) 3-Dehydroquinate <=> 3-Dehydroshikimate. 3-Dehydroquinate <=> 3-Dehydroshikimate + H2O (R03084, EC 4.2.1.10). Catalysed by 3-dehydroquinate dehydratase I: aroD (SPUCDC_1176).
(4) 3-Dehydroshikimate <=> Shikimate. Shikimate + NADP+ <=> 3-Dehydroshikimate + NADPH + H+ (R02413, EC 1.1.1.25, 1.1.1.282). Catalysed by shikimate dehydrogenase: aroE (SPUCDC_4166); quinate/shikimate dehydrogenase: ydiB (SPUCDC_1177).
(5) Shikimate <=> Shikimate 3-phosphate. ATP + Shikimate <=> ADP + Shikimate 3-phosphate (R02412, EC 2.7.1.71). Catalysed by shikimate kinase: aroL (SPUCDC_2569), aroK (SPUCDC_4080).
(6) Shikimate 3-phosphate <=> 5-O-(1-Carboxyvinyl)-3-phosphoshikimate. Phosphoenolpyruvate + Shikimate 3-phosphate <=> Orthophosphate + 5-O-(1-Carboxyvinyl)-3-phosphoshikimate (R03460, EC 2.5.1.19). Catalysed by 3-phosphoshikimate 1-carboxyvinyltransferase: aroA (SPUCDC_2016).
(7) 5-O-(1-Carboxyvinyl)-3-phosphoshikimate <=> Chorismate. 5-O-(1-Carboxyvinyl)-3-phosphoshikimate <=> Chorismate + Orthophosphate (R01714, EC 4.2.3.5). Catalysed by chorismate synthase: aroC (SPUCDC_0500).

Pyridoxal phosphate biosynthesis, erythrose-4P => pyridoxal-P (module M00124, complete in this genome):
(1) D-Erythrose 4-phosphate <=> 4-Phospho-D-erythronate. D-Erythrose 4-phosphate + NAD+ + H2O <=> 4-Phospho-D-erythronate + NADH + H+ (R01825, EC 1.2.1.72). Catalysed by D-erythrose 4-phosphate dehydrogenase: epd (SPUCDC_3058).
(2) 4-Phospho-D-erythronate <=> 2-Oxo-3-hydroxy-4-phosphobutanoate. 4-Phospho-D-erythronate + NAD+ <=> 2-Oxo-3-hydroxy-4-phosphobutanoate + NADH + H+ (R04210, EC 1.1.1.290). Catalysed by erythronate-4-phosphate dehydrogenase: pdxB (SPUCDC_0515).
(3) 2-Oxo-3-hydroxy-4-phosphobutanoate <=> O-Phospho-4-hydroxy-L-threonine. O-Phospho-4-hydroxy-L-threonine + 2-Oxoglutarate <=> 2-Oxo-3-hydroxy-4-phosphobutanoate + L-Glutamate (R05085, EC 2.6.1.52). Catalysed by phosphoserine aminotransferase: serC (SPUCDC_2017).
(4) O-Phospho-4-hydroxy-L-threonine <=> 2-Amino-3-oxo-4-phosphonooxybutyrate. O-Phospho-4-hydroxy-L-threonine + NAD+ <=> 2-Amino-3-oxo-4-phosphonooxybutyrate + NADH + H+ (R05681, EC 1.1.1.262). Catalysed by 4-hydroxythreonine-4-phosphate dehydrogenase: pdxA (SPUCDC_0096).
(5) 2-Amino-3-oxo-4-phosphonooxybutyrate <=> 3-Amino-2-oxopropyl phosphate. 2-Amino-3-oxo-4-phosphonooxybutyrate <=> 3-Amino-2-oxopropyl phosphate + CO2 (R07406, EC 1.1.1.262). Catalysed by 4-hydroxythreonine-4-phosphate dehydrogenase: pdxA.
(6) 3-Amino-2-oxopropyl phosphate <=> Pyridoxine phosphate. 3-Amino-2-oxopropyl phosphate + 1-Deoxy-D-xylulose 5-phosphate <=> Pyridoxine phosphate + Orthophosphate + 2 H2O (R05838, EC 2.6.99.2). Catalysed by pyridoxine 5-phosphate synthase: pdxJ (SPUCDC_0295).
(7) Pyridoxine phosphate <=> Pyridoxal phosphate. Pyridoxine phosphate + Oxygen <=> Hydrogen peroxide + Pyridoxal phosphate (R00278, EC 1.4.3.5). Catalysed by pyridoxamine 5'-phosphate oxidase: pdxH (SPUCDC_1263).

UDP-MurNAc biosynthesis, Fru-6P => UDP-MurNAc (module M00995, complete in this genome):
(1) D-Fructose 6-phosphate <=> D-Glucosamine 6-phosphate. L-Glutamine + D-Fructose 6-phosphate <=> L-Glutamate + D-Glucosamine 6-phosphate (R00768, EC 2.6.1.16). Catalysed by glutamine---fructose-6-phosphate transaminase (isomerizing): glmS (SPUCDC_3695).
(2) D-Glucosamine 6-phosphate <=> alpha-D-Glucosamine 1-phosphate. alpha-D-Glucosamine 1-phosphate <=> D-Glucosamine 6-phosphate (R02060, EC 5.4.2.10). Catalysed by phosphoglucosamine mutase: mrsA (SPUCDC_3287).
(3) alpha-D-Glucosamine 1-phosphate <=> N-Acetyl-alpha-D-glucosamine 1-phosphate. Acetyl-CoA + alpha-D-Glucosamine 1-phosphate <=> CoA + N-Acetyl-alpha-D-glucosamine 1-phosphate (R05332, EC 2.3.1.157). Catalysed by bifunctional UDP-N-acetylglucosamine pyrophosphorylase / glucosamine-1-phosphate N-acetyltransferase: glmU (SPUCDC_3694).
(4) N-Acetyl-alpha-D-glucosamine 1-phosphate <=> UDP-N-acetyl-alpha-D-glucosamine. UTP + N-Acetyl-alpha-D-glucosamine 1-phosphate <=> Diphosphate + UDP-N-acetyl-alpha-D-glucosamine (R00416, EC 2.7.7.23). Catalysed by bifunctional UDP-N-acetylglucosamine pyrophosphorylase / glucosamine-1-phosphate N-acetyltransferase: glmU.
(5) UDP-N-acetyl-alpha-D-glucosamine <=> UDP-N-acetyl-3-(1-carboxyvinyl)-D-glucosamine. Phosphoenolpyruvate + UDP-N-acetyl-alpha-D-glucosamine <=> UDP-N-acetyl-3-(1-carboxyvinyl)-D-glucosamine + Orthophosphate (R00660, EC 2.5.1.7). Catalysed by UDP-N-acetylglucosamine 1-carboxyvinyltransferase: murA (SPUCDC_3303).
(6) UDP-N-acetyl-3-(1-carboxyvinyl)-D-glucosamine <=> UDP-N-acetylmuramate. UDP-N-acetylmuramate + NAD+ <=> UDP-N-acetyl-3-(1-carboxyvinyl)-D-glucosamine + NADH + H+ (R03191, EC 1.3.1.98). Catalysed by UDP-N-acetylmuramate dehydrogenase: murB (SPUCDC_3430). Alternatively: UDP-N-acetylmuramate + NADP+ <=> UDP-N-acetyl-3-(1-carboxyvinyl)-D-glucosamine + NADPH + H+ (R03192, EC 1.3.1.98). Catalysed by UDP-N-acetylmuramate dehydrogenase: murB.

Methylcitrate cycle (module M00982, complete in this genome):
(1) Oxaloacetate + Propanoyl-CoA <=> 2-Methylcitrate. 2-Methylcitrate + CoA <=> Propanoyl-CoA + Oxaloacetate + H2O (R00931, EC 2.3.3.5). Catalysed by 2-methylcitrate synthase: prpC.
(2) 2-Methylcitrate <=> 2-Methyl-trans-aconitate. Reaction R11263. No gene is listed for this step.
(3) 2-Methyl-trans-aconitate <=> (Z)-But-2-ene-1,2,3-tricarboxylate. Reaction R11264. No gene is listed for this step.
Alternative to steps 2-3: 2-Methylcitrate <=> (Z)-But-2-ene-1,2,3-tricarboxylate. 2-Methylcitrate <=> (Z)-But-2-ene-1,2,3-tricarboxylate + H2O (R04424, EC 4.2.1.79). Catalysed by 2-methylcitrate dehydratase: prpD (SPUCDC_2589).
(4) (Z)-But-2-ene-1,2,3-tricarboxylate <=> (2S,3R)-3-Hydroxybutane-1,2,3-tricarboxylate. (2S,3R)-3-Hydroxybutane-1,2,3-tricarboxylate <=> (Z)-But-2-ene-1,2,3-tricarboxylate + H2O (R04425, EC 4.2.1.99). Catalysed by aconitate hydratase 2 / 2-methylisocitrate dehydratase: acnB; aconitate hydratase A / 2-methylisocitrate dehydratase: acnA.
(5) (2S,3R)-3-Hydroxybutane-1,2,3-tricarboxylate <=> Succinate. (2S,3R)-3-Hydroxybutane-1,2,3-tricarboxylate <=> Pyruvate + Succinate (R00409, EC 4.1.3.30). Catalysed by isocitrate/methylisocitrate lyase: aceA (SPUCDC_4175); methylisocitrate lyase: prpB (SPUCDC_2591).
(6) Succinate <=> Fumarate. Reaction R02164 (sdhA, sdhB, sdhC, sdhD, frdA, frdB, frdC, frdD), as in step 8 of module M00009.
(7) Fumarate <=> (S)-Malate. Reaction R01082 (SPUCDC_1205, fumA, fumB, SPUCDC_2200, SPUCDC_2201, fumC), as in step 9 of module M00009.
(8) (S)-Malate <=> Oxaloacetate. Reaction R00342 (mdh), as in step 10 of module M00009.

Tryptophan biosynthesis, chorismate => tryptophan (module M00023, complete in this genome):
(1) Chorismate <=> Anthranilate. Chorismate + Ammonia <=> Anthranilate + Pyruvate + H2O (R00985, EC 4.1.3.27). Catalysed by anthranilate synthase component I: trpE (SPUCDC_1536); anthranilate synthase/phosphoribosyltransferase: trpD (SPUCDC_1537). Alternatively: Chorismate + L-Glutamine <=> Anthranilate + Pyruvate + L-Glutamate (R00986, EC 4.1.3.27). Catalysed by anthranilate synthase component I: trpE; anthranilate synthase/phosphoribosyltransferase: trpD.
(2) Anthranilate <=> N-(5-Phospho-D-ribosyl)anthranilate. N-(5-Phospho-D-ribosyl)anthranilate + Diphosphate <=> Anthranilate + 5-Phospho-alpha-D-ribose 1-diphosphate (R01073, EC 2.4.2.18). Catalysed by anthranilate synthase/phosphoribosyltransferase: trpD.
(3) N-(5-Phospho-D-ribosyl)anthranilate <=> 1-(2-Carboxyphenylamino)-1-deoxy-D-ribulose 5-phosphate (R03509, EC 5.3.1.24). Catalysed by indole-3-glycerol phosphate synthase / phosphoribosylanthranilate isomerase: trpC (SPUCDC_1538).
(4) 1-(2-Carboxyphenylamino)-1-deoxy-D-ribulose 5-phosphate <=> Indoleglycerol phosphate. 1-(2-Carboxyphenylamino)-1-deoxy-D-ribulose 5-phosphate <=> Indoleglycerol phosphate + CO2 + H2O (R03508, EC 4.1.1.48). Catalysed by indole-3-glycerol phosphate synthase / phosphoribosylanthranilate isomerase: trpC.
